KBase model GCF_000017005.1: Pantothenate and CoA biosynthesis
Organism: Streptococcus gordonii str. Challis substr. CH1
11 reactions and 8 genes.
The model file names no subsystems; reactions are grouped by the subsystem or pathway that their identifiers have in BiGG, VMH, KEGG or MetaCyc, so a group may be only a fragment of its pathway.

1. CoA:apo-[acyl-carrier-protein] pantetheinephosphotransferase (rxn06023_c0), EC 2.7.8.-, 2.7.8.7
   CoA + apo-ACP <-> Adenosine 3-5-bisphosphate + ACP  (cytosol)
   Genes: SGO_RS02080

2. ATP:pantothenate 4'-phosphotransferase (rxn12510_c0), EC 2.7.1.33
   ATP + PAN <-> ADP + H+ + 4-phosphopantothenate  (cytosol)
   Genes: SGO_RS05290

3. (R)-4'-Phosphopantothenate:L-cysteine ligase (rxn09177_c0), EC 6.3.2.5
   CTP + L-Cysteine + 4-phosphopantothenate -> PPi + CMP + 2 H+ + (R)-4'-Phosphopantothenoyl-L-cysteine  (cytosol)
   Genes: SGO_RS05950

4. N-[(R)-4'-Phosphopantothenoyl]-L-cysteine carboxy-lyase (rxn02341_c0), EC 4.1.1.36
   H+ + (R)-4'-Phosphopantothenoyl-L-cysteine -> CO2 + Phosphopantetheine  (cytosol)
   Genes: SGO_RS05955 and SGO_RS05950

5. ATP:pantetheine-4'-phosphate adenylyltransferase (rxn02175_c0), EC 2.7.7.3
   ATP + Phosphopantetheine <-> PPi + Dephospho-CoA  (cytosol)
   Genes: SGO_RS03205

6. ATP:dephospho-CoA 3'-phosphotransferase (rxn00100_c0), EC 2.7.1.24
   ATP + Dephospho-CoA -> ADP + CoA + H+  (cytosol)
   Genes: SGO_RS03525

7. (R)-4'-Phosphopantothenate:L-cysteine ligase (rxn12512_c0), EC 6.3.2.5, 6.3.2.51
   ATP + L-Cysteine + 4-phosphopantothenate -> PPi + AMP + 2 H+ + (R)-4'-Phosphopantothenoyl-L-cysteine  (cytosol)
   Genes: SGO_RS05950

8. (R)-Pantoate:NADP+ 2-oxidoreductase (rxn01790_c0), EC 1.1.1.169
   NADP + Pantoate <-> NADPH + H+ + 2-Dehydropantoate  (cytosol)
   Genes: SGO_RS02610

9. 2,3-Dihydroxy-3-methylbutanoate:NADP+ oxidoreductase (isomerizing) (rxn02186_c0), EC 1.1.1.86
   NADPH + H+ + ALCTT <-> NADP + 2,3-Dihydroxy-isovalerate  (cytosol)
   Genes: SGO_RS02610

10. 2,3-Dihydroxy-3-methylbutanoate hydro-lyase (rxn00898_c0), EC 4.2.1.9
   2,3-Dihydroxy-isovalerate -> H2O + 3-Methyl-2-oxobutanoate  (cytosol)
   Genes: SGO_RS10085

11. 5,10-Methylenetetrahydrofolate:3-methyl-2-oxobutanoate hydroxymethyltransferase (rxn00912_c0), EC 2.1.2.11
   H2O + 3-Methyl-2-oxobutanoate + 5-10-Methylenetetrahydrofolate -> Tetrahydrofolate + 2-Dehydropantoate  (cytosol)